One subsystem of iFLAV (SBGlab/iFLAV), a genome-scale metabolic model of Pseudomonas putida KT2440: 32 reactions and 12 genes.
The model file names no subsystems; reactions are grouped by the subsystem or pathway that their identifiers have in BiGG, VMH, KEGG or MetaCyc, so a group may be only a fragment of its pathway.

reaction | equation | compartment | EC | gene rule | PMID
GDP mannose 6 dehydrogenase | GDP D mannose + H2O + 2 Nicotinamide adenine dinucleotide -> GDP D mannuronate + 3 H + 2 Nicotinamide adenine dinucleotide reduced | cytosol | - | PP_1288 | -
Prealginate biosynthesis from KT2440 | 5 GDP D mannuronate [cytosol] + H2O [cytosol] -> 5 GDP [cytosol] + 5 H [periplasm] + Prealginate KT2440 beta 1 4 linked copolymers of beta D mannuronic acid 5 units [periplasm] | several | - | PP_1286 and PP_1287 and PP_1285 and PP_1282 | -
O Acetylation of Alginate 2 units acetyl coa dependent | Acetyl_CoA [cytosol] + Prealginate KT2440 beta 1 4 linked copolymers of beta D mannuronic acid 5 units [periplasm] -> Coenzyme_A [cytosol] + polymer 5 units of D mannuronate 1units acetylated [periplasm] | several | - | PP_1278 and PP_1280 and PP_1279 | -
Alginate C5 mannuronate epimerase | polymer 5 units of D mannuronate 1units acetylated <-> alginate 1 units of acetylated D mannuronate and 4 units of L guluronate | periplasm | - | PP_1283 | -
Alginate secretion AlgE dependent | alginate 1 units of acetylated D mannuronate and 4 units of L guluronate [periplasm] -> alginate 1 units of acetylated D mannuronate and 4 units of L guluronate [extracellular space] | several | - | PP_1284 | -
O Acetylation of Alginate 2 units acetyl coa dependent | 2 Acetyl_CoA [cytosol] + Prealginate KT2440 beta 1 4 linked copolymers of beta D mannuronic acid 5 units [periplasm] -> 2 Coenzyme_A [cytosol] + polymer 5 units of D mannuronate 2 units acetylated [periplasm] | several | - | PP_1280 and PP_1279 | -
Alginate C5 mannuronate epimerase | polymer 5 units of D mannuronate 2 units acetylated <-> alginate 2 units of acetylated D mannuronate and 3 units of L guluronate | periplasm | - | PP_1283 | -
Alginate secretion AlgE dependent | alginate 2 units of acetylated D mannuronate and 3 units of L guluronate [periplasm] -> alginate 2 units of acetylated D mannuronate and 3 units of L guluronate [extracellular space] | several | - | PP_1284 | -
O Acetylation of Alginate 3 units acetyl coa dependent | 3 Acetyl_CoA [cytosol] + Prealginate KT2440 beta 1 4 linked copolymers of beta D mannuronic acid 5 units [periplasm] -> 3 Coenzyme_A [cytosol] + polymer 5 units of D mannuronate 3 units acetylated [periplasm] | several | - | PP_1278 and PP_1280 and PP_1279 | -
Alginate C5 mannuronate epimerase | polymer 5 units of D mannuronate 3 units acetylated <-> alginate 3 units of acetylated D mannuronate and 2 units of L guluronate | periplasm | - | PP_1283 | -
Alginate secretion AlgE dependent | alginate 3 units of acetylated D mannuronate and 2 units of L guluronate [periplasm] -> alginate 3 units of acetylated D mannuronate and 2 units of L guluronate [extracellular space] | several | - | PP_1284 | -
O Acetylation of Alginate 4 units acetyl coa dependent | 4 Acetyl_CoA [cytosol] + Prealginate KT2440 beta 1 4 linked copolymers of beta D mannuronic acid 5 units [periplasm] -> 4 Coenzyme_A [cytosol] + polymer 5 units of D mannuronate 4 units acetylated [periplasm] | several | - | PP_1278 and PP_1280 and PP_1279 | -
Alginate C5 mannuronate epimerase | polymer 5 units of D mannuronate 4 units acetylated <-> alginate 4 units of acetylated D mannuronate and one unit of L guluronate | periplasm | - | PP_1283 | -
Alginate secretion AlgE dependent | alginate 4 units of acetylated D mannuronate and one unit of L guluronate [periplasm] -> alginate 4 units of acetylated D mannuronate and one unit of L guluronate [extracellular space] | several | - | PP_1284 | -
O Acetylation of Alginate 5 units acetyl coa dependent | 5 Acetyl_CoA [cytosol] + Prealginate KT2440 beta 1 4 linked copolymers of beta D mannuronic acid 5 units [periplasm] -> Alginate 5 units of D mannuronate completelly acetylated [periplasm] + 5 Coenzyme_A [cytosol] | several | - | PP_1278 and PP_1280 and PP_1279 | -
Alginate secretion AlgE dependent | Alginate 5 units of D mannuronate completelly acetylated [periplasm] -> Alginate 5 units of D mannuronate completelly acetylated [extracellular space] | several | - | PP_1284 | -
Alginate C5 mannuronate epimerase | Prealginate KT2440 beta 1 4 linked copolymers of beta D mannuronic acid 5 units <-> beta 1 4 glycosidic 4 beta D mannuronic 1 L guluronic acid | periplasm | - | PP_1283 | -
Alginate secretion AlgE dependent | beta 1 4 glycosidic 4 beta D mannuronic 1 L guluronic acid [periplasm] -> beta 1 4 glycosidic 4 beta D mannuronic 1 L guluronic acid [extracellular space] | several | - | PP_1284 | -
Alginate C5 mannuronate epimerase | Prealginate KT2440 beta 1 4 linked copolymers of beta D mannuronic acid 5 units <-> beta 1 4 glycosidic 3 beta D mannuronic 2 L guluronic acid | periplasm | - | PP_1283 | -
Alginate secretion AlgE dependent | beta 1 4 glycosidic 3 beta D mannuronic 2 L guluronic acid [periplasm] -> beta 1 4 glycosidic 3 beta D mannuronic 2 L guluronic acid [extracellular space] | several | - | PP_1284 | -
Alginate C5 mannuronate epimerase | Prealginate KT2440 beta 1 4 linked copolymers of beta D mannuronic acid 5 units <-> beta 1 4 glycosidic 2 beta D mannuronic 3 L guluronic acid | periplasm | - | PP_1283 | -
Alginate secretion AlgE dependent | beta 1 4 glycosidic 2 beta D mannuronic 3 L guluronic acid [periplasm] -> beta 1 4 glycosidic 2 beta D mannuronic 3 L guluronic acid [extracellular space] | several | - | PP_1284 | -
Alginate C5 mannuronate epimerase | Prealginate KT2440 beta 1 4 linked copolymers of beta D mannuronic acid 5 units <-> beta 1 4 glycosidic 1 beta D mannuronic 4 L guluronic acid | periplasm | - | PP_1283 | -
Alginate secretion AlgE dependent | beta 1 4 glycosidic 1 beta D mannuronic 4 L guluronic acid [periplasm] -> beta 1 4 glycosidic 1 beta D mannuronic 4 L guluronic acid [extracellular space] | several | - | PP_1284 | -
Alginate C5 mannuronate epimerase | Prealginate KT2440 beta 1 4 linked copolymers of beta D mannuronic acid 5 units <-> Prealginate KT2440 beta 1 4 linked copolymers of b L guluronic acid 5 units | periplasm | - | PP_1283 | -
Alginate secretion AlgE dependent | Prealginate KT2440 beta 1 4 linked copolymers of b L guluronic acid 5 units [periplasm] -> Prealginate KT2440 beta 1 4 linked copolymers of b L guluronic acid 5 units [extracellular space] | several | - | PP_1284 | -
alginate lyase | 4 H2O + Prealginate KT2440 beta 1 4 linked copolymers of beta D mannuronic acid 5 units -> 5 D_Mannuronate | periplasm | - | PP_1281 | -
Alginate secretion AlgE dependent | D_Mannuronate [periplasm] -> D_Mannuronate [extracellular space] | several | - | PP_1284 | -
alginate lyase | H2O + Prealginate KT2440 beta 1 4 linked copolymers of beta D mannuronic acid 5 units -> dimmer of D mannuronate + trimmer of D mannuronate | periplasm | - | PP_1281 | -
Alginate secretion AlgE dependent | dimmer of D mannuronate [periplasm] -> dimmer of D mannuronate [extracellular space] | several | - | PP_1284 | -
Alginate secretion AlgE dependent | trimmer of D mannuronate [periplasm] -> trimmer of D mannuronate [extracellular space] | several | - | PP_1284 | -
GDP 4 dehydro 6 deoxy D mannose reductase | GDP 4 dehydro 6 deoxy D mannose + H + Nicotinamide adenine dinucleotide phosphate reduced -> GDP D rhamnose + Nicotinamide adenine dinucleotide phosphate | cytosol | - | PP_1800 | -

Subsystem: Alginate biosynthesis